Purine synthesis in Escherichia coli P0302293 10
Subsystem of AGORA2 Escherichia coli P0302293 10, a genome-scale metabolic model of Escherichia coli P0302293 10, version 2.01. It holds 13 reactions and 12 genes.

reaction | equation | compartment | EC | gene rule | PMID
ADSL1r: adenylsuccinate lyase | N6-(1,2-Dicarboxyethyl)-AMP <-> AMP + Fumarate | cytosol | 4.3.2.2 | ECP030229310_RS09505 | -
ADSL2r: adenylosuccinate lyase | (S)-2-[5-Amino-1-(5-phospho-D-ribosyl)imidazole-4-carboxamido]succinate <-> 5-Amino-1-(5-Phospho-D-ribosyl)imidazole-4-carboxamide + Fumarate | cytosol | 4.3.2.2 | ECP030229310_RS09505 | -
AICART: Phosphoribosylaminoimidazolecarboxamide Formyltransferase | 10-Formyltetrahydrofolate + 5-Amino-1-(5-Phospho-D-ribosyl)imidazole-4-carboxamide <-> 5-Formamido-1-(5-phospho-D-ribosyl)imidazole-4-carboxamide + 5,6,7,8-Tetrahydrofolate | cytosol | 2.1.2.3 | 1116079.3.4553_12.peg | -
IMPC: IMP Cyclohydrolase | H2O + IMP <-> 5-Formamido-1-(5-phospho-D-ribosyl)imidazole-4-carboxamide | cytosol | 2.1.2.3, 3.5.4.10 | 1116079.3.4553_12.peg | -
GLUPRT: Glutamine Phosphoribosyldiphosphate Amidotransferase | L-glutamine + H2O + 5-Phospho-alpha-D-ribose 1-diphosphate -> L-glutamate + Diphosphate + 5-Phospho-beta-D-ribosylamine | cytosol | 2.4.2.14 | 1116079.3.2889.peg | -
PRAGS: phosphoribosylglycinamide synthetase | ATP + Glycine + 5-Phospho-beta-D-ribosylamine -> ADP + N1-(5-Phospho-D-ribosyl)glycinamide + H+ + phosphate | cytosol | 6.3.4.13 | 1116079.3.4552.peg | -
GARFTi: phosphoribosylglycinamide formyltransferase, irreversible | 10-Formyltetrahydrofolate + N1-(5-Phospho-D-ribosyl)glycinamide -> N2-Formyl-N1-(5-phospho-D-ribosyl)glycinamide + H+ + 5,6,7,8-Tetrahydrofolate | cytosol | 2.1.2.2 | 1116079.3.2411_4.peg or 1116079.3.3063_3.peg | -
PRFGS: Phosphoribosylformylglycinamidine Synthase | ATP + N2-Formyl-N1-(5-phospho-D-ribosyl)glycinamide + L-glutamine + H2O -> ADP + 2-(Formamido)-N1-(5-phospho-D-ribosyl)acetamidine + L-glutamate + H+ + phosphate | cytosol | 6.3.5.3 | 1116079.3.3125_5_6.peg or 1116079.3.3125_5_6.peg | -
PRAIS: phosphoribosylaminoimidazole synthase | ATP + 2-(Formamido)-N1-(5-phospho-D-ribosyl)acetamidine -> ADP + 5-amino-1-(5-phospho-D-ribosyl)imidazole + 2 H+ + phosphate | cytosol | 6.3.3.1 | 1116079.3.3062_8.peg | -
AIRC4: Phosphoribosylaminoimidazole carboxylase | 5-amino-1-(5-phospho-D-ribosyl)imidazole + ATP + Bicarbonate -> 5-amino-1-(5-phospho-D-ribosyl)imidazole-4-carboxylate + ADP + H+ + phosphate | cytosol | 4.1.1.21 | 1116079.3.986_9.peg | -
PRASCSi: phosphoribosylaminoimidazolesuccinocarboxamide synthase | 5-amino-1-(5-phospho-D-ribosyl)imidazole-4-carboxylate + L-aspartate + ATP -> (S)-2-[5-Amino-1-(5-phospho-D-ribosyl)imidazole-4-carboxamido]succinate + ADP + H+ + phosphate | cytosol | 6.3.2.6 | 1116079.3.3035_10.peg | -
GART: GAR transformylase-T | ATP + Formate + N1-(5-Phospho-D-ribosyl)glycinamide -> ADP + N2-Formyl-N1-(5-phospho-D-ribosyl)glycinamide + H+ + phosphate | cytosol | 2.1.2.- | ECP030229310_RS12835 | -
INSK: Insosine Kinase | ATP + Inosine -> ADP + H+ + IMP | cytosol | 2.7.1.73 | ECP030229310_RS05125 | -